Pathway: Protein export - Brucella suis ZW043
KEGG pathway bsw03060
Organism: Brucella suis ZW043 (Prokaryotes > Bacteria > Alphaproteobacteria > Brucella)
The steps and any description are KEGG's general ones. This genome's genes are matched to them by orthology.
Class: Genetic Information Processing > Folding, sorting and degradation

## Genes
* IY71_06020: preprotein translocase subunit SecY [K03076]
* IY71_06190: preprotein translocase subunit SecE [K03073]
* IY71_05650: preprotein translocase subunit SecG [K03075]
* IY71_04445: preprotein translocase subunit SecD/SecF [K12257]
* IY71_06555: preprotein translocase subunit SecD/SecF [K12257]
* IY71_12625: preprotein translocase subunit SecD/SecF [K12257]
* IY71_04440: membrane protein [K03210]
* IY71_12630: membrane protein [K03210]
* IY71_16110: insertase [K03217]
* IY71_09525: preprotein translocase subunit SecA [K03070; EC 7.4.2.8]
* IY71_10470: preprotein translocase subunit SecB [K03071]
* IY71_08945: RNA-binding protein [K03106; EC 3.6.5.4]
* IY71_09480: cell division protein FtsY [K03110]
* tatA (IY71_04395): preprotein translocase subunit SecA [K03116]
* IY71_04400: translocase [K03117]
* IY71_04405: preprotein translocase subunit TatC [K03118]
* IY71_03345: signal peptidase [K03100; EC 3.4.21.89]
* IY71_00880: lipoprotein signal peptidase [K03101; EC 3.4.23.36]
